Path2Models BMID000000141896: Steroid degradation
Organism: Deinococcus maricopensis (strain DSM 21211 / LMG 22137 / NRRL B-23946 / LB-34)
6 reactions.
The model assigns no subsystems; reactions are grouped by the KEGG pathway of their KEGG reaction, so a group may be only a fragment of its pathway. Arrows are two-way because the pipeline did not curate directions.

1. 4,5:9,10-diseco-3-hydroxy-5,9,17-trioxoandrosta-1(10),2-diene-4-oate hydrolase ( (2Z,4Z)-2-hydroxyhexa-2,4-dienoate-forming) (MNXR61251_i), EC 3.7.1.17
   H2O + 3-Hydroxy-5,9,17-trioxo-4,5:9,10-disecoandrosta-1(10),2-dien-4-oate <=> H(+) + 2-Hydroxy-cis-hex-2,4-dienoate + 9,17-dioxo-1,2,3,4,10,19-hexanorandrostan-5-oate  (intracellular)

2. 3,4-Dihydroxy-9,10-secoandrosta-1,3,5(10)-triene-9,17-dione:oxygen 4,5-oxidoreductase (decyclizing) (MNXR56775_i), EC 1.13.11.25
   H(+) + 3-Hydroxy-5,9,17-trioxo-4,5:9,10-disecoandrosta-1(10),2-dien-4-oate <=> 3,4-dihydroxy-9,10-secoandrosta-1,3,5(10)-triene-9,17-dione + dioxygen  (intracellular)

3. 3-hydroxy-9,10-secoandrosta-1,3,5(10)-triene-9,17-dione,FMNH2:oxygen oxidoreductase (MNXR61233_i), EC 1.14.14.12
   H(+) + H2O + 3,4-dihydroxy-9,10-secoandrosta-1,3,5(10)-triene-9,17-dione + flavin mononucleotide <=> FMNH2 + dioxygen + 3-hydroxy-9,10-secoandrosta-1,3,5(10)-triene-9,17-dione  (intracellular)

4. R09885 (MNXR19078_i)
   3-hydroxy-9,10-secoandrosta-1,3,5(10)-triene-9,17-dione <=> 9alpha-hydroxyandrosta-1,4-diene-3,17-dione  (intracellular)

5. androsta-1,4-diene-3,17-dione,NADH:oxygen oxidoreductase (9alpha-hydroxylating) (MNXR19062_i), EC 1.14.13.142
   H2O + 9alpha-hydroxyandrosta-1,4-diene-3,17-dione + NAD(+) <=> H(+) + NADH(2-) + androsta-1,4-diene-3,17-dione + dioxygen  (intracellular)

6. androstenedione:acceptor Delta1-oxidoreductase (MNXR58216_i), EC 1.3.99.4
   androstenedione + an oxidized electron acceptor <=> AH2 + androsta-1,4-diene-3,17-dione  (intracellular)